Streptomycin biosynthesis in Leptospira interrogans serogroup Icterohaemorrhagiae serovar Lai (strain IPAV)
Subsystem of Path2Models BMID000000142747, a genome-scale metabolic model of Leptospira interrogans serogroup Icterohaemorrhagiae serovar Lai (strain IPAV). It holds 7 reactions and 11 genes.
The model assigns no subsystems; reactions are grouped by the KEGG pathway of their KEGG reaction, so a group may be only a fragment of its pathway. Arrows are two-way because the pipeline did not curate directions.

- H(+) + beta-D-glucose 6-phosphate(2-) + ADP <-> ATP + D-glucopyranose in the intracellular. ATP:D-glucose 6-phosphotransferase (EC 2.7.1.1, 2.7.1.2), encoded by LIF_A1149. KEGG R00299.
- H2O + 1D-myo-inositol 3-phosphate(2-) <-> myo-inositol + phosphate in the intracellular. 1D-myo-Inositol 3-phosphate phosphohydrolase (EC 3.1.3.25), encoded by LIF_A0029 or LIF_A0199 or LIF_A1889. KEGG R01187.
- H(+) + dTDP-4-dehydro-6-deoxy-L-mannose(2-) + NADPH <-> NADP(+) + dTDP-6-deoxy-beta-L-mannose in the intracellular. dTDP-6-deoxy-L-talose:NADP+ 4-oxidoreductase (EC 1.1.1.133, 1.1.1.134), encoded by LIF_A1345. KEGG R02776, R02777.
- dTDP-4-dehydro-6-deoxy-L-mannose(2-) <-> dTDP-4-dehydro-6-deoxy-alpha-D-glucose in the intracellular. dTDP-4-dehydro-6-deoxy-D-glucose 3,5-epimerase (EC 5.1.3.13), encoded by LIF_A1319 or LIF_A1344. KEGG R06514.
- H2O + dTDP-4-dehydro-6-deoxy-alpha-D-glucose <-> dTDP-alpha-D-glucose in the intracellular. dTDPglucose 4,6-hydro-lyase (EC 4.2.1.46), encoded by LIF_A0045 or LIF_A1346. KEGG R06513.
- H(+) + diphosphate(3-) + dTDP-alpha-D-glucose <-> H(+) + dTTP(3-) + alpha-D-glucose 1-phosphate(2-) in the intracellular. dTTP:alpha-D-glucose-1-phosphate thymidylyltransferase (EC 2.7.7.24, 2.7.7.33), encoded by LIF_A1347. KEGG R02328.
- beta-D-glucose 6-phosphate(2-) <-> alpha-D-glucose 1-phosphate(2-) in the intracellular. alpha-D-Glucose 1-phosphate 1,6-phosphomutase (EC 5.4.2.2, 5.4.2.5), encoded by LIF_A1752. KEGG R08639.